Path2Models BMID000000142637: Vitamin B6 metabolism
Organism: Streptomyces sp. PAMC26508
8 reactions and 8 genes.
The model assigns no subsystems; reactions are grouped by the KEGG pathway of their KEGG reaction, so a group may be only a fragment of its pathway. Arrows are two-way because the pipeline did not curate directions.

1. Pyridoxamine:oxygen oxidoreductase (deaminating) (MNXR14875_i), EC 1.4.3.5
   H2O + dioxygen + pyridoxaminium(1+) <=> NH4(+) + hydrogen peroxide + pyridoxal  (intracellular)
   Genes: F750_4129 or F750_4155
   KEGG R01710

2. Pyridoxamine-5'-phosphate:oxygen oxidoreductase (deaminating) (MNXR4532_i), EC 1.4.3.5
   H2O + pyridoxamine 5'-phosphate(1-) + dioxygen <=> NH4(+) + pyridoxal 5'-phosphate + hydrogen peroxide  (intracellular)
   Genes: F750_4129 or F750_4155
   KEGG R00277

3. Pyridoxal 5-phosphate synthase (MNXR60414_i), EC 4.3.3.6
   H(+) + pyridoxal 5'-phosphate + 3 H2O + L-glutamate + phosphate <=> D-ribulose 5-phosphate(2-) + L-glutamine zwitterion + D-glyceraldehyde 3-phosphate  (intracellular)
   Genes: F750_1280 or F750_1281
   KEGG R07456

4. Pyridoxine 5-phosphate:oxygen oxidoreductase (MNXR4138_i), EC 1.4.3.5
   dioxygen + pyridoxine 5'-phosphate(2-) <=> pyridoxal 5'-phosphate + hydrogen peroxide  (intracellular)
   Genes: F750_4129 or F750_4155
   KEGG R00278

5. Pyridoxine:oxygen oxidoreductase (deaminating) (MNXR4540_i), EC 1.1.3.12, 1.4.3.5
   dioxygen + pyridoxine <=> hydrogen peroxide + pyridoxal  (intracellular)
   Genes: F750_4129 or F750_4155
   KEGG R01711

6. Pyridoxine:NADP+ 4-oxidoreductase (MNXR6914_i), EC 1.1.1.65
   H(+) + pyridoxal + NADPH <=> pyridoxine + NADP(+)  (intracellular)
   Genes: F750_4129 or F750_4155
   KEGG R01708

7. O-Phospho-4-hydroxy-L-threonine phospho-lyase (adding water) (MNXR239_i), EC 4.2.3.1
   H2O + 4-(phosphonooxy)-L-threonine <=> 4-hydroxy-L-threonine + phosphate  (intracellular)
   Genes: F750_4002 or F750_4607 or F750_4853
   KEGG R05086

8. O-Phospho-4-hydroxy-L-threonine:2-oxoglutarate aminotransferase (MNXR32039_i), EC 2.6.1.52
   2-oxoglutarate + 4-(phosphonooxy)-L-threonine <=> (R)-3-hydroxy-2-oxo-4-(phosphonatoooxy)butanoate + L-glutamate  (intracellular)
   Genes: F750_4098
   KEGG R05085

Genes: F750_1280, F750_1281, F750_4129, F750_4155, F750_4002, F750_4607, F750_4853, F750_4098